A KEGG organism pathway
Organism: Rubrivivax gelatinosus (Prokaryotes > Bacteria > Betaproteobacteria > Rubrivivax)
Projected from a reference pathway through KEGG orthologs, so not all of it need apply to this organism.

Reactions
2-Carboxy-2,5-dihydro-5-oxofuran-2-acetate => 2-Oxo-2,3-dihydrofuran-5-acetate. 2-Carboxy-2,5-dihydro-5-oxofuran-2-acetate <=> 2-Oxo-2,3-dihydrofuran-5-acetate + CO2 (R03470, EC 4.1.1.44). Catalysed by 4-carboxymuconolactone decarboxylase: RGE_06360, RGE_32800.
Phenol => 4-Hydroxybenzoate. 4-Hydroxybenzoate <=> Phenol + CO2 (R01238, EC 4.1.1.61). Catalysed by flavin prenyltransferase: ubiX (RGE_42480).
1-Hydroxymethylnaphthalene => 1-Naphthaldehyde. 1-Hydroxymethylnaphthalene + NAD+ <=> 1-Naphthaldehyde + NADH + H+ (R06917, EC 1.1.1.1). Catalysed by S-(hydroxymethyl)glutathione dehydrogenase / alcohol dehydrogenase: frmA (RGE_11350); alcohol dehydrogenase: adhB (RGE_38410).
(2-Naphthyl)methanol => 2-Naphthaldehyde. (2-Naphthyl)methanol + NAD+ <=> 2-Naphthaldehyde + NADH + H+ (R06927, EC 1.1.1.1). Catalysed by S-(hydroxymethyl)glutathione dehydrogenase / alcohol dehydrogenase: frmA; alcohol dehydrogenase: adhB.

This pathway is Degradation of aromatic compounds - Rubrivivax gelatinosus.
KEGG pathway rge01220
Class: Pathway map

Microorganisms are known to be capable of degrading diverse chemical substances including man-made chemicals in the environment that are mostly aromatic compounds. This diagram illustrates combination patterns of reaction modules for biodegradation of aromatic compounds, consisting of three main types of ring dihydroxylation modules, followed by meta- or ortho-cleavage modules, together with an optional preprocessing module for converting methyl group to carboxyl group on the aromatic ring.
